Acarbose and validamycin biosynthesis - Bifidobacterium longum NCC2705
KEGG pathway blo00525
Organism: Bifidobacterium longum NCC2705 (Prokaryotes > Bacteria > Actinomycetota > Bifidobacterium)
Projected from a reference pathway through KEGG orthologs, so not all of it need apply to this organism.
Class: Metabolism > Biosynthesis of other secondary metabolites

## Reactions
D-Glucose 1-phosphate => dTDP-glucose. dTTP + D-Glucose 1-phosphate <=> Diphosphate + dTDP-glucose (R02328, EC 2.7.7.24). Catalysed by glucose-1-phosphate thymidylyltransferase: rmlA (BL0227).
dTDP-glucose => dTDP-4-oxo-6-deoxy-D-glucose. dTDP-glucose <=> dTDP-4-oxo-6-deoxy-D-glucose + H2O (R06513, EC 4.2.1.46). Catalysed by dTDP-glucose 4,6-dehydratase: rmlB1 (BL0229), rmlB2 (BL1244).
